EMBL GEMs Paludibacter jiangxiensis NM7: Tyrosine metabolism
Organism: Paludibacter jiangxiensis NM7
3 reactions and 1 gene.
The model file names no subsystems; reactions are grouped by the subsystem or pathway that their identifiers have in BiGG, VMH, KEGG or MetaCyc, so a group may be only a fragment of its pathway.

1. 4 carboxy 2 hydroxymuconate 6 semialdehyde dehydrogenase (4C2HM6SADH), EC 1.2.1.60
   H2O + NAD+ + 2-Hydroxy-5-carboxymethylmuconate-Semialdehyde => 2 H+ + NADH + 5-Carboxymethyl-2-hydroxymuconate  (cytosol)

2. 5 carboxymethyl 2 hydroxymuconate delta isomerase (5CM2HMUDI), EC 5.3.3.10
   5-Carboxymethyl-2-hydroxymuconate => 5-Carboxy-2-oxohept-3-enedioate  (cytosol)

3. 2-hydroxyhepta-2,4-diene-1,7-dioate isomerase (HHDDI)
   2-Hydroxyhepta-2-4-dienedioate <=> 2-Oxohept-3-ene-1,7-dioate  (cytosol)
   Genes: WP_068705219.1